One subsystem of 553199.9 (emmamglass/PATHGENN), a genome-scale metabolic model of Cutibacterium acnes SK137: 6 reactions and 7 genes.
The model file names no subsystems; reactions are grouped by the subsystem or pathway that their identifiers have in BiGG, VMH, KEGG or MetaCyc, so a group may be only a fragment of its pathway.
The model names genes by KEGG entries, such as pak:HMPREF0675_4757. These are probably homologs, not this organism's own genes.

1. Biotin:CoA ligase (AMP-forming), EC 6.2.1.11, 6.3.4.10, 6.3.4.11
   BIOT + ATP -> Biotinyl-5-AMP + PPi  (cytosol)
   Genes: pak:HMPREF0675_4757 or wci:WS105_0555

2. Biotinyl-5'-AMP:apo-[carboxylase] ligase (AMP-forming), EC 6.3.4.10, 6.3.4.11, 6.3.4.15
   Apo-[carboxylase] + Biotinyl-5-AMP <-> Holo-[carboxylase] + AMP + 2 H+  (cytosol)
   Genes: pak:HMPREF0675_4757 or wci:WS105_0555

3. 6-Carboxyhexanoyl-Coa:L-Alanine C-Carboxyhexanoyltransferase (Decarboxylating), EC 2.3.1.47
   Pimeloyl-CoA + L-Alanine + H+ <-> 8-Amino-7-oxononanoate + CoA + CO2  (cytosol)
   Genes: pak:HMPREF0675_4919

4. 7,8-diaminonanoate transaminase, EC 2.6.1.62
   8-Amino-7-oxononanoate + S-Adenosyl-L-methionine <-> S-Adenosyl-4-methylthio-2-oxobutanoate + 7-8-Diaminononanoate  (cytosol)
   Genes: pac:PPA0967

5. 7,8-Diaminononanoate:carbon-dioxide cyclo-ligase, EC 6.3.3.3
   ATP + CO2 + 7-8-Diaminononanoate -> ADP + Phosphate + 3 H+ + Dethiobiotin  (cytosol)
   Genes: sgl:SG1466 or pac:PPA0968

6. S-Adenosyl-L-Methionine:Malonyl-Coa O-Methyltransferase, EC 2.1.1.197
   S-Adenosyl-L-methionine + Malonyl-CoA <-> Malonyl-CoA methyl ester + S-Adenosyl-homocysteine  (cytosol)
   Genes: thk:CCZ27_11355

Subsystem: Biotin metabolism